Lactobacillus delbrueckii subsp. delbrueckii strain KCTC 13731 (Tjmoutinho/Lactobacillus): Lysine biosynthesis
Organism: Lactobacillus delbrueckii subsp. delbrueckii
7 reactions and 4 genes.
The model file names no subsystems; reactions are grouped by the subsystem or pathway that their identifiers have in BiGG, VMH, KEGG or MetaCyc, so a group may be only a fragment of its pathway.

1. N6-Acetyl-LL-2,6-diaminoheptanedioate amidohydrolase (rxn01972_c), EC 3.5.1.47
   H2O + N-acetyl-LL-2,6-diaminopimelate <-> Acetate + LL-2,6-Diaminopimelate  (cytosol)
   Genes: 83684_._5_._peg_._1001

2. LL-2,6-Diaminoheptanedioate 2-epimerase (rxn01974_c), EC 5.1.1.7
   LL-2,6-Diaminopimelate <-> meso-2,6-Diaminopimelate  (cytosol)
   Genes: 83684_._5_._peg_._1005

3. meso-2,6-diaminoheptanedioate carboxy-lyase (L-lysine-forming) (rxn00313_c), EC 4.1.1.20
   H+ + meso-2,6-Diaminopimelate -> CO2 + L-Lysine  (cytosol)
   Genes: 83684_._5_._peg_._1084

4. UDP-N-acetylmuramoyl-L-alanyl-D-glutamate:(L)-meso-2,6-diaminoheptanedioate gamma-ligase (ADP-forming) (rxn02011_c), EC 6.3.2.13
   ATP + meso-2,6-Diaminopimelate + UDP-N-acetylmuramoyl-L-alanyl-D-glutamate -> ADP + Phosphate + H+ + UDP-N-acetylmuramoyl-L-alanyl-D-gamma-glutamyl-meso-2-6-diaminopimelate  (cytosol)

5. UDP-N-acetylmuramoyl-L-alanyl-D-glutamyl-meso-2,6-diaminoheptanedioate:D-alanyl-D-alanine ligase(ADP-forming) (rxn03164_c), EC 6.3.2.10, 6.3.2.15
   ATP + Ala-Ala + UDP-N-acetylmuramoyl-L-alanyl-D-gamma-glutamyl-meso-2-6-diaminopimelate -> ADP + Phosphate + H+ + UDP-N-acetylmuramoyl-L-alanyl-D-glutamyl-6-carboxy-L-lysyl-D-alanyl- D-alanine  (cytosol)

6. rxn03012 (rxn03012_c), EC 3.5.99.-
   L-2-Amino-6-oxopimelate -> H2O + H+ + tetrahydrodipicolinate  (cytosol)

7. Acetyl-CoA:L-2,3,4,5-tetrahydrodipicolinate N2-acetyltransferase (rxn03030_c), EC 2.3.1.89
   H2O + Acetyl-CoA + tetrahydrodipicolinate <-> CoA + L-2-Acetamido-6-oxopimelate  (cytosol)
   Genes: 83684_._5_._peg_._1002

Genes: 83684_._5_._peg_._1002, 83684_._5_._peg_._1005, 83684_._5_._peg_._1001, 83684_._5_._peg_._1084